filtered-Reactions.tbl (DriesClose/Validation-PaRMMoSaHN): guanosine ribonucleotides de novo biosynthesis
Organism: an organism or community that the file does not name
7 reactions and 3 genes.

1. IMP:NAD+ oxidoreductase (rxn00834_c0), EC 1.1.1.205, 1.2.1.14
   H2O + NAD + IMP <=> H+ + NADH + XMP  (cytosol)
   Genes: EABAIN_01310

2. Xanthosine-5'-phosphate:ammonia ligase (AMP-forming) (rxn00916_c0), EC 6.3.5.2, 6.3.4.1
   ATP + NH3 + XMP => PPi + 3 H+ + AMP + GMP  (cytosol)
   Genes: EABAIN_07660

3. ATP:GMP phosphotransferase (rxn00239_c0), EC 2.7.4.8
   H+ + ATP + GMP <=> ADP + GDP  (cytosol)
   Genes: EABAIN_10615

4. Xanthosine-5'-phosphate:L-glutamine amido-ligase (AMP-forming) (rxn00917_c0), EC 6.3.5.2, 6.3.4.1
   H2O + ATP + L-Glutamine + XMP => PPi + 3 H+ + L-Glutamate + AMP + GMP  (cytosol)
   Genes: EABAIN_07660

5. ATP:(d)GMP phosphotransferase (rxn01509_c0), EC 2.7.4.8
   H+ + ATP + dGMP <=> ADP + dGDP  (cytosol)
   Genes: EABAIN_10615

6. 6-thioinosine 5'-monophosphate:NAD+ oxidoreductase (rxn11768_c0), EC 1.1.1.205, 1.2.1.14
   H2O + NAD + 6-Thioinosine 5'-monophosphate <=> H+ + NADH + 6-Thioxanthine 5'-monophosphate  (cytosol)
   Genes: EABAIN_01310

7. 6-thioxanthine 5'-monophosphate:L-glutamine amido-ligase (AMP-forming) (rxn11772_c0), EC 6.3.5.2, 6.3.4.1
   H2O + ATP + L-Glutamine + 6-Thioxanthine 5'-monophosphate => PPi + 3 H+ + L-Glutamate + AMP + 6-Thioguanosine monophosphate  (cytosol)
   Genes: EABAIN_07660